Nucleotide interconversion in Escherichia coli 2747800
Subsystem of AGORA2 Escherichia coli 2747800, a genome-scale metabolic model of Escherichia coli 2747800, version 2.01. It holds 85 reactions and 72 genes.

reaction | equation | compartment | EC | gene rule | PMID
23PDE2: 2,3-Cyclic UMP 3-nucleotidohydrolase | 2,3-cyclic UMP(1-) + H2O -> 3-UMP(2-) + H+ | cytosol | 3.1.4.16 | EC2747800_RS23155 | -
23PDE4: 2,3-Cyclic CMP 3-nucleotidohydrolase | 2,3-Cyclic CMP + H2O -> 3-cmp + H+ | cytosol | 3.1.4.16 | EC2747800_RS23155 | -
23PDE7: 2,3-Cyclic AMP 3-nucleotidohydrolase | 2,3-Cyclic AMP + H2O -> 3-AMP(2-) + H+ | cytosol | 3.1.4.16 | EC2747800_RS23155 | -
23PDE9: 2,3-Cyclic GMP 3-nucleotidohydrolase | 2,3-Cyclic GMP + H2O -> 3-GMP + H+ | cytosol | 3.1.4.16 | EC2747800_RS23155 | -
ADK1: Adenylate Kinase | AMP + ATP <-> 2 ADP | cytosol | 2.7.4.3 | 1116010.3.557_17.peg | -
ADK3: Adentylate Kinase (GTP) | AMP + GTP <-> ADP + GDP | cytosol | 2.7.4.10, 2.7.4.4 | 1116010.3.557_17.peg | -
ADNCYC: Adenylate Cyclase | ATP -> 3,5-cyclic AMP(1-) + Diphosphate | cytosol | 4.6.1.1 | (EC2747800_RS21000 or EC2747800_RS17605 or WP_001733514.1) or (EC2747800_RS21000 or EC2747800_RS17605 or WP_001733514.1) | -
PDE1: 3, 5-Cyclic-Nucleotide Phosphodiesterase | 3,5-cyclic AMP(1-) + H2O -> AMP + H+ | cytosol | 3.1.4.17, 3.1.4.53 | EC2747800_RS26690 or EC2747800_RS17490 | -
AMPN: AMP nucleosidase | AMP + H2O -> Adenine + alpha-D-Ribose 5-phosphate | cytosol | 3.2.2.4 | EC2747800_RS11310 or WP_001060251.1 | -
ADD: adenine deaminase | Adenine + H2O + H+ -> Hypoxanthine + Ammonium | cytosol | 3.5.4.2 | WP_001065694.1 or EC2747800_RS20260 | -
HXAND: hypoxanthine dehydrogenase | H2O + Hypoxanthine + NAD+ -> H+ + NADH + Xanthine | cytosol | 1.17.1.4 | EC2747800_RS01840 or EC2747800_RS16035 or EC2747800_RS16040 or EC2747800_RS16045 | -
PUNP7: Purine-Nucleoside Phosphorylase (Xanthosine) | phosphate + xanthosine <-> alpha-D-Ribose 1-phosphate + Xanthine | cytosol | 2.4.2.-, 2.4.2.1 | EC2747800_RS24470 or WP_000224877.1 | -
PUNP1: Purine-Nucleoside Phosphorylase (Adenosine) | Adenosine + phosphate <-> Adenine + alpha-D-Ribose 1-phosphate | cytosol | 2.4.2.1 | EC2747800_RS24470 or WP_000224877.1 | -
AP4AH: Ap4A hydrolase | P(1),P(4)-bis(5-adenosyl) tetraphosphate(4-) + H2O -> 2 ADP + 2 H+ | cytosol | 3.6.1.41 | EC2747800_RS00230 | -
BPNT: 3, 5-Bisphosphate Nucleotidase | H2O + adenosine 3,5-bismonophosphate(4-) -> AMP + phosphate | cytosol | 3.1.3.7, 3.1.3.97 | EC2747800_RS23160 | -
CNNH: 3,5-Cyclic-nucleotide 5-nucleotidohydrolase | 3,5-Cyclic nucleotide + H2O <-> Nucleoside 5-phosphate | cytosol | - | EC2747800_RS26690 or EC2747800_RS17490 | -
CYTDK1: ATPcytidine 5-Phosphotransferase | ATP + Cytidine -> ADP + CMP + H+ | cytosol | 2.7.1.213, 2.7.1.48 | EC2747800_RS11730 or WP_001295424.1 or (EC2747800_RS15660 or WP_000808376.1) | -
CYTDK2: cytidine kinase (GTP) | Cytidine + GTP -> CMP + GDP + H+ | cytosol | 2.7.1.213, 2.7.1.48 | EC2747800_RS11730 or WP_001295424.1 or (WP_000808376.1 or EC2747800_RS15660) | -
CYTK1: Cytidylate Kinase (CMP) | ATP + CMP <-> ADP + CDP | cytosol | 2.7.4.14, 2.7.4.25 | EC2747800_RS05500 or WP_000125016.1 | -
ADK5: adenylate kinase (CTP) | AMP + CTP <-> ADP + CDP | cytosol | - | 1116010.3.557_17.peg | -
NDPK3: Nucleoside-Diphosphate Kinase (ATP:CDP) | ATP + CDP <-> ADP + CTP | cytosol | 2.7.4.6 | EC2747800_RS13955 or WP_000963837.1 | -
DCTPD2: dCTP deaminase | CTP + H2O + H+ -> Ammonium + UTP | cytosol | 3.5.4.13 | EC2747800_RS11725 or WP_001234767.1 | -
CTPS1: CTP Synthase (NH3) | ATP + Ammonium + UTP -> ADP + CTP + 2 H+ + phosphate | cytosol | 6.3.4.2 | EC2747800_RS15520 or (WP_000207685.1 or EC2747800_RS18215) | -
RNTR3: ribonucleoside-triphosphate reductase (CTP) | CTP + Reduced thioredoxin -> dCTP + H2O + Oxidized thioredoxin | cytosol | 1.17.4.2 | EC2747800_RS23525 | -
ADK8: adenylate kinase (dCTP) | AMP + dCTP <-> ADP + dCDP | cytosol | - | 1116010.3.557_17.peg | -
CYTK2: Cytidylate Kinase (dCMP) | ATP + dCMP <-> ADP + dCDP | cytosol | 2.7.4.13, 2.7.4.14, 2.7.4.25 | WP_000125016.1 or EC2747800_RS05500 | -
NDPK7: Nucleoside-Diphosphate Kinase (ATP:dCDP) | ATP + dCDP <-> ADP + dCTP | cytosol | 2.7.4.6 | EC2747800_RS13955 or WP_000963837.1 | -
DCTPD: dCTP deaminase | dCTP + H2O + H+ -> dUTP + Ammonium | cytosol | 3.5.4.13 | WP_001234767.1 or EC2747800_RS11725 | -
ADK11: adenylate kinase (dUTP) | AMP + dUTP <-> ADP + dUDP | cytosol | - | 1116010.3.557_17.peg | -
NDPK6: Nucleoside-Diphosphate Kinase (ATP:dUDP) | ATP + dUDP <-> ADP + dUTP | cytosol | 2.7.4.6 | EC2747800_RS13955 or WP_000963837.1 | -
URIDK3: ATP:dUMP Phosphotransferase | ATP + dUMP <-> ADP + dUDP | cytosol | 3.2.1.18 | WP_001295237.1 or EC2747800_RS01710 or EC2747800_RS22495 | -
CYTDK4: UTPcytidine 5-phosphotransferase | Cytidine + UTP -> CMP + H+ + UDP | cytosol | 2.7.1.48 | EC2747800_RS11730 or WP_001295424.1 or (EC2747800_RS15660 or WP_000808376.1) | -
NDPK2: Nucleoside-Diphosphate Kinase (ATP:UDP) | ATP + UDP <-> ADP + UTP | cytosol | 2.7.4.6 | 1116010.3.2747_16.peg | -
RNTR4: ribonucleoside-triphosphate reductase (UTP) | Reduced thioredoxin + UTP -> dUTP + H2O + Oxidized thioredoxin | cytosol | 1.17.4.2 | EC2747800_RS23525 | -
UTPATPT: Uridine triphosphate:AMP phosphotransferase | AMP + UTP <-> ADP + UDP | cytosol | 2.7.4.10 | 1116010.3.557_17.peg | -
RNDR3: Ribonucleoside-Diphosphate Reductase (CDP) | CDP + Reduced thioredoxin -> dCDP + H2O + Oxidized thioredoxin | cytosol | 1.17.4.1 | EC2747800_RS12635 or (EC2747800_RS14870 and EC2747800_RS14875 and EC2747800_RS14865) or EC2747800_RS12630 | -
DGK1: Deoxyguanylate Kinase (dGMP:ATP) | ATP + dGMP <-> ADP + dGDP | cytosol | 2.7.4.12, 2.7.4.13, 2.7.4.8 | (WP_001295237.1 or EC2747800_RS22495 or EC2747800_RS01710) or (WP_001295237.1 or EC2747800_RS01710 or EC2747800_RS22495) | -
ADK9: adenylate kinase (dGTP) | AMP + dGTP <-> ADP + dGDP | cytosol | - | 1116010.3.557_17.peg | -
NDPK5: Nucleoside-Diphosphate Kinase (ATP:dGDP) | ATP + dGDP <-> ADP + dGTP | cytosol | 2.7.4.6 | EC2747800_RS13955 or WP_000963837.1 | -
NTPTP1: Nucleoside triphosphate tripolyhydrolase | dGTP + H2O -> Deoxyguanosine + triphosphate(5-) | cytosol | 3.1.5.1 | WP_000057067.1 | -
ADK2: adenylate kinase (Inorganic triphosphate) | AMP + triphosphate(5-) <-> ADP + Diphosphate | cytosol | 2.7.4.3 | WP_001220233.1 or EC2747800_RS02790 | -
DURIK1: Deoxyuridine Kinase (ATP:Deoxyuridine) | ATP + Deoxyuridine -> ADP + dUMP + H+ | cytosol | 2.7.1.145, 2.7.1.21 | (EC2747800_RS07330 or WP_000068079.1) or WP_001712858.1 | -
TMDS: Thymidylate Synthase | dUMP + 5,10-Methylenetetrahydrofolate -> 7,8-Dihydrofolate + dTMP | cytosol | 2.1.1.45 | 1116010.3.3100_20.peg | -
DTMPK: DTMP Kinase | ATP + dTMP -> ADP + dTDP | cytosol | 2.7.4.12, 2.7.4.13, 2.7.4.9 | WP_001257000.1 or EC2747800_RS06480 | -
ADK10: adenylate kinase (dTTP) | AMP + dTTP <-> ADP + dTDP | cytosol | - | 1116010.3.557_17.peg | -
NDPK4: Nucleoside-Diphosphate Kinase (ATP:dTDP) | ATP + dTDP <-> ADP + dTTP | cytosol | 2.7.4.6 | EC2747800_RS13955 or WP_000963837.1 | -
DURIPP: Deoxyuridine Phosphorylase | Deoxyuridine + phosphate <-> 2-Deoxy-D-ribose 1-phosphate + uracil | cytosol | 2.4.2.1, 2.4.2.2, 2.4.2.3, 2.4.2.4 | EC2747800_RS24470 or WP_000224877.1 | -
GTPDPDP: guanosine-5-triphosphate,3-diphosphate diphosphatase | Guanosine 3-diphosphate 5-triphosphate + H2O -> H+ + phosphate + Guanosine 3,5-bis(diphosphate) | cytosol | 3.6.1.40 | WP_001299253.1 or EC2747800_RS20855 | -
PPGPPDP: guanosine-3,5-bis(diphosphate) 3-diphosphatase | H2O + Guanosine 3,5-bis(diphosphate) -> GDP + Diphosphate | cytosol | 3.1.7.2 | EC2747800_RS01720 or EC2747800_RS15540 | -
INSH: Inosine hydrolase | H2O + Inosine -> Hypoxanthine + D-ribose | cytosol | 3.2.2.8 | (EC2747800_RS12280 or EC2747800_RS00120) or WP_001114535.1 | -
NDPK1: Nucleoside-Diphosphate Kinase (ATP:GDP) | ATP + GDP <-> ADP + GTP | cytosol | 2.7.4.6 | EC2747800_RS13955 or WP_000963837.1 | -
NDPK10: Nucleoside-Diphosphate Kinase (ATP:DIDP) | ATP + dIDP <-> ADP + dITP(4-) | cytosol | 2.7.4.6 | WP_000963837.1 | -
NPPH: ATP:nucleoside-phosphate phosphotransferase | ATP + Nucleoside phosphate <-> ADP + Nucleoside diphosphate | cytosol | - | WP_001295237.1 or EC2747800_RS22495 or EC2747800_RS01710 | -
NTD6: 5-Nucleotidase (dAMP) | dAMP(2-) + H2O -> 2-deoxyadenosine + phosphate | cytosol | 3.1.3.5, 3.1.3.89 | EC2747800_RS02820 | -
DADA: Deoxyadenosine Deaminase | 2-deoxyadenosine + H2O + H+ -> Deoxyinosine + Ammonium | cytosol | 3.5.4.4 | EC2747800_RS09400 or WP_001711896.1 | -
NTD7: 5-Nucleotidase (AMP) | AMP + H2O -> Adenosine + phosphate | cytosol | 3.1.3.5 | EC2747800_RS02820 | -
ADNK1: Adenosine Kinase | Adenosine + ATP -> ADP + AMP + H+ | cytosol | 2.7.1.20, 2.7.1.74 | WP_001732521.1 or EC2747800_RS00495 | -
NTD8: 5-Nucleotidase (dGMP) | dGMP + H2O -> Deoxyguanosine + phosphate | cytosol | 3.1.3.5, 3.1.3.89 | EC2747800_RS02820 | -
PDE4: 3, 5-Cyclic-Nucleotide Phosphodiesterase | 3,5-cyclic GMP(1-) + H2O -> GMP + H+ | cytosol | 3.1.4.17, 3.1.4.35 | EC2747800_RS17490 or EC2747800_RS26690 | -
GK1: Guanylate Kinase (GMP:ATP) | ATP + GMP <-> ADP + GDP | cytosol | 2.7.4.8 | (EC2747800_RS01710 or EC2747800_RS22495 or WP_001295237.1) or (EC2747800_RS22495 or EC2747800_RS01710 or WP_001295237.1) | -
GK2: guanylate kinase (GMPdATP) | dATP + GMP <-> dADP + GDP | cytosol | 2.7.4.8 | WP_001295237.1 or EC2747800_RS01710 or EC2747800_RS22495 | -
ADK7: adenylate kinase (dATP) | AMP + dATP <-> ADP + dADP | cytosol | - | 1116010.3.557_17.peg | -
NDPK8: Nucleoside-Diphosphate Kinase (ATP:dADP) | ATP + dADP <-> ADP + dATP | cytosol | 2.7.4.6 | EC2747800_RS13955 or WP_000963837.1 | -
r0345: ATP:AMP Phosphotransferase Ec:2.7.4.11 | ATP + dAMP(2-) <-> ADP + dADP | cytosol | 2.7.4.11 | WP_001220233.1 or EC2747800_RS02790 | -
GMPR: GMP Reductase | GMP + 2 H+ + NADPH -> IMP + NADP+ + Ammonium | cytosol | 1.7.1.7 | 1116010.3.99.peg | -
ADSS: Adenylosuccinate Synthase | L-aspartate + GTP + IMP -> N6-(1,2-Dicarboxyethyl)-AMP + GDP + 2 H+ + phosphate | cytosol | 6.3.4.4 | 1116010.3.4510.peg | -
IMPD: IMP Dehydrogenase | H2O + IMP + NAD+ -> H+ + NADH + Xanthosine 5-phosphate | cytosol | 1.1.1.205 | 1116010.3.2735_19.peg | -
GMPS2: GMP Synthase | ATP + L-glutamine + H2O + Xanthosine 5-phosphate -> AMP + L-glutamate + GMP + 2 H+ + Diphosphate | cytosol | 6.3.5.2 | 1116010.3.2736_17.peg | -
NTD9: 5-Nucleotidase (GMP) | GMP + H2O -> Guanosine + phosphate | cytosol | 3.1.3.5 | EC2747800_RS02820 | -
GNNUC: Guanosine ribohydrolase | Guanosine + H2O -> Guanine + D-ribose | cytosol | 3.2.2.1 | EC2747800_RS00120 or EC2747800_RS12280 | -
GSNK: guanosine kinase | ATP + Guanosine -> ADP + GMP + H+ | cytosol | 2.7.1.73 | EC2747800_RS02805 | -
r1384: Guanosine Aminohydrolase | Guanosine + H2O + H+ <-> Ammonium + xanthosine | cytosol | 3.5.4.15 | EC2747800_RS11505 | -
XTSNH: Xanthosine hydrolase | H2O + xanthosine -> D-ribose + Xanthine | cytosol | 3.2.2.8 | EC2747800_RS00120 or EC2747800_RS12280 | -
NTD10: 5-Nucleotidase (XMP) | H2O + Xanthosine 5-phosphate -> phosphate + xanthosine | cytosol | 3.1.3.5 | EC2747800_RS02820 | -
RNDR1: Ribonucleoside-Diphosphate Reductase (ADP) | ADP + Reduced thioredoxin -> dADP + H2O + Oxidized thioredoxin | cytosol | 1.17.4.1 | EC2747800_RS12635 or (EC2747800_RS14875 and EC2747800_RS14865 and EC2747800_RS14870) or EC2747800_RS12630 | -
RNDR2: Ribonucleoside-Diphosphate Reductase (GDP) | GDP + Reduced thioredoxin -> dGDP + H2O + Oxidized thioredoxin | cytosol | 1.17.4.1 | EC2747800_RS12635 or (EC2747800_RS14865 and EC2747800_RS14875 and EC2747800_RS14870) or EC2747800_RS12630 | -
RNDR4: Ribonucleoside-Diphosphate Reductase (UDP) | Reduced thioredoxin + UDP -> dUDP + H2O + Oxidized thioredoxin | cytosol | 1.17.4.1 | EC2747800_RS12635 or (EC2747800_RS14865 and EC2747800_RS14875 and EC2747800_RS14870) or EC2747800_RS12630 | -
RNTR1: ribonucleoside-triphosphate reductase (ATP) | ATP + Reduced thioredoxin -> dATP + H2O + Oxidized thioredoxin | cytosol | 1.17.4.2 | EC2747800_RS23525 | -
RNTR2: ribonucleoside-triphosphate reductase (GTP) | GTP + Reduced thioredoxin -> dGTP + H2O + Oxidized thioredoxin | cytosol | 1.17.4.2 | EC2747800_RS23525 | -
SADT: Sulfate Adenylyltransferase | ATP + H+ + sulfate -> 5-adenylyl sulfate(2-) + Diphosphate | cytosol | 2.7.7.4 | 1116010.3.3013_9.peg or 1116010.3.3014_10.peg | -
ADSK: Adenylyl-Sulfate Kinase | 5-adenylyl sulfate(2-) + ATP -> ADP + H+ + Phosphoadenosine phosphosulfate | cytosol | 2.7.1.25 | 1116010.3.3012.peg | -
TMDK1: Thymidine Kinase (ATP:Thymidine) | ATP + Thymidine -> ADP + dTMP + H+ | cytosol | 2.7.1.145, 2.7.1.21 | (WP_000068079.1 or EC2747800_RS07330) or WP_001712858.1 | -
UMPK: UMP Kinase | ATP + UMP <-> ADP + UDP | cytosol | 2.7.4.14, 2.7.4.22, 2.7.4.4 | (EC2747800_RS02790 or WP_001220233.1) or (WP_001295237.1 or EC2747800_RS22495 or EC2747800_RS01710) | -
CYTDK3: ITPcytidine 5-phosphotransferase | Cytidine + ITP(3-) -> CMP + H+ + IDP(3-) | cytosol | 2.7.4.14 | (EC2747800_RS05500 or WP_000125016.1) or (EC2747800_RS15660 or WP_000808376.1) | -
NDPK9: Nucleoside-Diphosphate Kinase (ATP:IDP) | ATP + IDP(3-) <-> ADP + ITP(3-) | cytosol | 2.7.4.6 | EC2747800_RS13955 or WP_000963837.1 | -

Genes: EC2747800_RS23155, WP_001065694.1, EC2747800_RS20260, 1116010.3.557_17.peg, WP_001220233.1, EC2747800_RS02790, EC2747800_RS21000, EC2747800_RS17605, WP_001733514.1, WP_001732521.1, EC2747800_RS00495, 1116010.3.3012.peg, 1116010.3.4510.peg, EC2747800_RS11310, WP_001060251.1, EC2747800_RS00230, EC2747800_RS23160, EC2747800_RS26690, EC2747800_RS17490, EC2747800_RS15520, WP_000207685.1, EC2747800_RS18215, EC2747800_RS11730, WP_001295424.1, EC2747800_RS15660, WP_000808376.1, EC2747800_RS05500, WP_000125016.1, EC2747800_RS09400, WP_001711896.1, WP_001234767.1, EC2747800_RS11725, WP_001295237.1, EC2747800_RS22495, EC2747800_RS01710, WP_001257000.1, EC2747800_RS06480, EC2747800_RS07330, WP_000068079.1, WP_001712858.1, EC2747800_RS24470, WP_000224877.1, 1116010.3.99.peg, 1116010.3.2736_17.peg, EC2747800_RS00120, EC2747800_RS12280, EC2747800_RS02805, WP_001299253.1, EC2747800_RS20855, EC2747800_RS01840, EC2747800_RS16035, EC2747800_RS16040, EC2747800_RS16045, 1116010.3.2735_19.peg, WP_001114535.1, EC2747800_RS13955, WP_000963837.1, 1116010.3.2747_16.peg, EC2747800_RS02820, WP_000057067.1, EC2747800_RS01720, EC2747800_RS15540, EC2747800_RS12635, EC2747800_RS14875, EC2747800_RS14865, EC2747800_RS14870, EC2747800_RS12630, EC2747800_RS23525, 1116010.3.3013_9.peg, 1116010.3.3014_10.peg, 1116010.3.3100_20.peg, EC2747800_RS11505